SRR9275233.asm1 (Gibbons-Lab/2021_microbiome_course_data): Oxidative Phosphorylation
Organism: an organism or community that the file does not name
24 reactions and 33 genes.
The model file names no subsystems; reactions are grouped by the subsystem or pathway that their identifiers have in BiGG, VMH, KEGG or MetaCyc, so a group may be only a fragment of its pathway.

- ADP [cytosol] + 4 H+ [periplasm] + Phosphate [cytosol] <-> ATP [cytosol] + H2O [cytosol] + 3 H+ [cytosol]. ATP synthase (four protons for one ATP) (periplasm) (EC 3.6.3.14), encoded by (k141_200_13 and k141_200_6) or (k141_200_5 and k141_200_6) or (k141_200_10 and k141_200_13 and k141_200_6).
- ATP [cytosol] + Calcium [extracellular space] + H2O [cytosol] -> ADP [cytosol] + Calcium [cytosol] + H+ [cytosol] + Phosphate [cytosol]. Calcium transport via ABC system (EC 3.6.3.8), encoded by k141_232_31.
- 2 H+ [cytosol] + 0.5 O2 [cytosol] + Ubiquinol-8 [cytosol] -> H2O [cytosol] + 2 H+ [extracellular space] + Ubiquinone-8 [cytosol]. Cytochrome oxidase bd (ubiquinol-8: 2 protons), encoded by k141_183_156.
- 2 H+ [cytosol] + 0.5 O2 [cytosol] + Ubiquinol-8 [cytosol] -> H2O [cytosol] + 2 H+ [periplasm] + Ubiquinone-8 [cytosol]. Cytochrome oxidase bd (ubiquinol-8: 2 protons) (periplasm), encoded by k141_183_156.
- Hydrogen [cytosol] + 2 H+ [cytosol] + Ubiquinone-8 [cytosol] -> 2 H+ [periplasm] + Ubiquinol-8 [cytosol]. Hydrogenase (ubiquinone-8: 2 protons) (periplasm), encoded by k141_215_21.
- L-Lactate + Ubiquinone-8 -> Pyruvate + Ubiquinol-8 in the cytosol. L-Lactate dehydrogenase (ubiquinone) (EC 1.1.2.3), encoded by k141_201_84.
- H2O + Pyruvate + Ubiquinone-8 -> Acetate + CO2 + Ubiquinol-8 in the cytosol. Pyruvate oxidase, encoded by k141_174_35.
- 4 H+ [cytosol] + NADH [cytosol] + Ubiquinone-8 [cytosol] -> 3 H+ [periplasm] + NAD+ [cytosol] + Ubiquinol-8 [cytosol]. NADH dehydrogenase (ubiquinone-8 & 3 protons) (periplasm) (EC 1.6.5.3), encoded by (k141_215_15 and k141_215_17 and k141_215_19 and k141_215_20 and k141_215_21 and k141_215_22 and k141_269_10) or (k141_215_13 and k141_215_15 and k141_215_17 and k141_215_19 and k141_215_20 and k141_215_21 and k141_215_22 and k141_269_10) or (k141_215_13 and k141_215_15 and k141_215_16 and k141_215_17 and k141_215_20 and k141_215_21 and k141_215_22 and k141_269_10 and k141_269_12).
- 2-Demethylmenaquinone 8 [cytosol] + 4 H+ [cytosol] + NADH [cytosol] -> 2-Demethylmenaquinol 8 [cytosol] + 3 H+ [periplasm] + NAD+ [cytosol]. NADH dehydrogenase (demethylmenaquinone-8 & 3 protons) (periplasm) (EC 1.6.5.3), encoded by (k141_215_15 and k141_215_17 and k141_215_19 and k141_215_20 and k141_215_21 and k141_215_22 and k141_269_10) or (k141_215_13 and k141_215_15 and k141_215_17 and k141_215_19 and k141_215_20 and k141_215_21 and k141_215_22 and k141_269_10).
- H+ + NADH + Ubiquinone-8 -> NAD+ + Ubiquinol-8 in the cytosol. NADH dehydrogenase (ubiquinone-8 ), encoded by k141_149_41 or k141_215_13 or (k141_215_14 and k141_215_15 and k141_215_17 and k141_215_19 and k141_215_20 and k141_215_21 and k141_269_10 and k141_269_12).
- 2-Demethylmenaquinone 8 + H+ + NADH -> 2-Demethylmenaquinol 8 + NAD+ in the cytosol. NADH dehydrogenase (demethylmenaquinone-8 & 0 protons), encoded by k141_149_41 or (k141_215_15 and k141_215_17 and k141_215_19 and k141_215_20 and k141_215_21 and k141_215_22 and k141_269_10) or (k141_215_14 and k141_215_15 and k141_215_17 and k141_215_19 and k141_215_20 and k141_215_21 and k141_269_10 and k141_269_12).
- NAD+ + NADPH -> NADH + NADP+ in the cytosol. NAD transhydrogenase (EC 1.6.1.1, 1.6.1.2, 1.6.1.3), encoded by k141_201_72 or k141_228_42.
- 5 H+ + 3 NADH + Nitrite -> 2 H2O + 3 NAD+ + Ammonium in the cytosol. Nitrite Reductase (NADH) (EC 1.7.1.15, 1.7.1.4), encoded by k141_255_16.
- ATP + Phosphate -> ADP + Diphosphate in the cytosol. Polyphosphate kinase, encoded by k141_153_1.
- ATP + Diphosphate -> ADP + Inorganic triphosphate in the cytosol. Polyphosphate kinase, encoded by k141_153_1.
- 2 O2 + Ubiquinol-8 -> 2 H+ + 2 Superoxide anion + Ubiquinone-8 in the cytosol. Quinol monooxygenase (Ubiquinol-8), no gene assigned.
- FADH2 + Ubiquinone-8 -> FAD + Ubiquinol-8 in the cytosol. Succinate dehyrdogenase, encoded by k141_174_47.
- Ubiquinone-8 + Succinate -> Fumarate + Ubiquinol-8 in the cytosol. Succinate dehydrogenase (irreversible), encoded by k141_235_20 or (k141_235_20 and k141_32_2).
- 2 H+ [periplasm] + NADH [cytosol] + NADP+ [cytosol] -> 2 H+ [cytosol] + NAD+ [cytosol] + NADPH [cytosol]. NAD(P) transhydrogenase (periplasm) (EC 1.6.1.1), encoded by k141_228_42.
- H+ + NADPH + Oxidized thioredoxin -> NADP+ + Reduced thioredoxin in the cytosol. Thioredoxin reductase (NADPH) (EC 1.6.4.5, 1.8.1.9), encoded by k141_135_29 or k141_156_14 or k141_190_10 or k141_206_82 or k141_88_15 or (k141_156_14 and k141_88_15) or (k141_206_82 and k141_88_15).
- 2 H+ [cytosol] + Menaquinol 8 [cytosol] + 0.5 O2 [cytosol] -> H2O [cytosol] + 2 H+ [periplasm] + Menaquinone 8 [cytosol]. Cytochrome oxidase bd (menaquinol-8: 2 protons) (periplasm), encoded by k141_183_156 or (k141_183_156 and k141_61_41).
- L-Lactate + Menaquinone 8 -> Menaquinol 8 + Pyruvate in the cytosol. L-Lactate dehydrogenase (menaquinone) (EC 1.1.2.3), encoded by k141_201_84.
- H+ + Menaquinone 8 + NADH -> Menaquinol 8 + NAD+ in the cytosol. NADH dehydrogenase (menaquinone-8 & 0 protons), encoded by k141_149_41 or (k141_215_15 and k141_215_17 and k141_215_19 and k141_215_20 and k141_215_21 and k141_215_22 and k141_269_10) or (k141_215_14 and k141_215_15 and k141_215_17 and k141_215_19 and k141_215_20 and k141_215_21 and k141_269_10 and k141_269_12).
- 4 H+ [cytosol] + Menaquinone 8 [cytosol] + NADH [cytosol] -> 3 H+ [periplasm] + Menaquinol 8 [cytosol] + NAD+ [cytosol]. NADH dehydrogenase (menaquinone-8 & 3 protons) (periplasm) (EC 1.6.5.3), encoded by (k141_215_15 and k141_215_17 and k141_215_19 and k141_215_20 and k141_215_21 and k141_215_22 and k141_269_10) or (k141_215_13 and k141_215_15 and k141_215_17 and k141_215_19 and k141_215_20 and k141_215_21 and k141_215_22 and k141_269_10).